Anaplerotic Reactions in an organism or community that the file does not name
Subsystem of E. coli iJR904 (bioasp/meneco-pp), a genome-scale metabolic model of an organism or community that the file does not name. It holds 4 reactions.
The model file names no subsystems; reactions are grouped by the subsystem or pathway that their identifiers have in BiGG, VMH, KEGG or MetaCyc, so a group may be only a fragment of its pathway.

- Isocitrate → Succinate + Glyoxylate in the cytosol. Isocitrate lyase (EC 4.1.3.1), no gene assigned.
- Acetyl-CoA + Glyoxylate + H2O → H+ + mal-L + CoA in the cytosol. Malate synthase (EC 2.3.3.9), no gene assigned.
- mal-L + NAD+ → Pyruvate + CO2 + NADH in the cytosol. Malic enzyme (NAD) (EC 1.1.1.38, 1.1.1.39), no gene assigned.
- mal-L + NADP+ → Pyruvate + CO2 + NADPH in the cytosol. Malic enzyme (NADP) (EC 1.1.1.40), no gene assigned.